Lactobacillus rhamnosus strain Lrh24 (Tjmoutinho/Lactobacillus): Terpenoid backbone biosynthesis
Organism: Lacticaseibacillus rhamnosus
9 reactions and 10 genes.
The model file names no subsystems; reactions are grouped by the subsystem or pathway that their identifiers have in BiGG, VMH, KEGG or MetaCyc, so a group may be only a fragment of its pathway.

reaction | equation | compartment | EC | gene rule | PMID
ATP:(R)-mevalonate 5-phosphotransferase | ATP + Mevalonic acid <=> ADP + H+ + 5-phosphomevalonate | cytosol | 2.7.1.36 | 47715_._162_._peg_._1348 | -
ATP:(R)-5-phosphomevalonate phosphotransferase | ATP + H+ + 5-phosphomevalonate <=> ADP + 5-diphosphomevalonate | cytosol | 2.7.4.2 | 47715_._162_._peg_._2688 | -
ATP:(R)-5-diphosphomevalonate carboxy-lyase (adding ATP; isopentenyl-diphosphate-forming) | ATP + 5-diphosphomevalonate => ADP + Phosphate + CO2 + Isopentenyldiphosphate | cytosol | 4.1.1.33 | 47715_._162_._peg_._1349 | -
trans,trans-Farnesyl-diphosphate:isopentenyl-diphosphate farnesyltranstransferase | Isopentenyldiphosphate + Farnesyldiphosphate => PPi + H+ + Geranylgeranyl diphosphate | cytosol | 2.5.1.29 | (47715_._162_._peg_._3067 or 47715_._162_._peg_._984) or 47715_._162_._peg_._3066 | -
Isopentenyl-diphosphate delta3-delta2-isomerase | Isopentenyldiphosphate <=> DMAPP | cytosol | 5.3.3.2 | 47715_._162_._peg_._1350 | -
Dimethylallyl-diphosphate:isopentenyl-diphosphate | Isopentenyldiphosphate + DMAPP => PPi + H+ + Geranyldiphosphate | cytosol | 2.5.1.1 | 47715_._162_._peg_._3202 | -
Geranyl-diphosphate:isopentenyl-diphosphate geranyltrans-transferase | Isopentenyldiphosphate + Geranyldiphosphate => PPi + H+ + Farnesyldiphosphate | cytosol | 2.5.1.10 | 47715_._162_._peg_._3202 or 47715_._162_._peg_._3202 | -
Undecaprenyl diphosphate synthase | 8 Isopentenyldiphosphate + Farnesyldiphosphate <=> 8 PPi + 8 H+ + Bactoprenyl diphosphate | cytosol | 2.5.1.31 | 47715_._162_._peg_._1770 | -
(R)-Mevalonate:NAD+ oxidoreductase (CoA-acetylating) | 2 NAD + CoA + Mevalonic acid <=> 2 NADH + 2 H+ + HMG-CoA | cytosol | 1.1.1.88 | 47715_._162_._peg_._1374 | -